Skeletal Muscle ['T3(81459)'] (ACabbia/tissueModels-distance): Purine and Pyrimidine Biosynthesis
Organism: an organism or community that the file does not name
10 reactions and 12 genes.
The model file names no subsystems; reactions are grouped by the subsystem or pathway that their identifiers have in BiGG, VMH, KEGG or MetaCyc, so a group may be only a fragment of its pathway.

reaction | equation | compartment | EC | gene rule | PMID
AICART: phosphoribosylaminoimidazolecarboxamide formyltransferase | 10-formyltetrahydrofolate(2-) + 5-amino-1-(5-phospho-D-ribosyl)imidazole-4-carboxamide(2-) <=> 5-formamido-1-(5-phospho-D-ribosyl)imidazole-4-carboxamide(2-) + (6S)-5,6,7,8-tetrahydrofolate(2-) | cytoplasm | 2.1.2.3 | HGNC:794 | -
IMPC: IMP cyclohydrolase | H2O + IMP(2-) <=> 5-formamido-1-(5-phospho-D-ribosyl)imidazole-4-carboxamide(2-) | cytoplasm | 2.1.2.3, 3.5.4.10 | HGNC:794 | -
GARFT: phosphoribosylglycinamide formyltransferase | 10-formyltetrahydrofolate(2-) + N(1)-(5-phospho-D-ribosyl)glycinamide(1-) <=> N(2)-formyl-N(1)-(5-phospho-D-ribosyl)glycinamide(2-) + H+ + (6S)-5,6,7,8-tetrahydrofolate(2-) | cytoplasm | 2.1.2.2 | HGNC:4163 | -
PRFGS: phosphoribosylformylglycinamidine synthase | ATP(4-) + N(2)-formyl-N(1)-(5-phospho-D-ribosyl)glycinamide(2-) + L-glutamine + H2O => ADP(3-) + 2-formamido-N(1)-(5-O-phosphonato-D-ribosyl)acetamidine + L-glutamate(1-) + H+ + phosphate | cytoplasm | 6.3.5.3 | HGNC:8863 | -
PRAGSr: phosphoribosylglycinamide synthase | ATP(4-) + glycine + 5-phospho-beta-D-ribosylaminium(1-) <=> ADP(3-) + N(1)-(5-phospho-D-ribosyl)glycinamide(1-) + H+ + phosphate | cytoplasm | 6.3.4.13 | HGNC:4163 | -
CTPS2: CTP synthase (glutamine) | ATP(4-) + L-glutamine + H2O + UTP(4-) => ADP(3-) + CTP(4-) + L-glutamate(1-) + 2 H+ + phosphate | cytoplasm | 6.3.4.2 | HGNC:2519 or HGNC:2520 | -
GLUPRT: glutamine phosphoribosyldiphosphate amidotransferase | L-glutamine + H2O + 5-O-phosphonato-alpha-D-ribofuranosyl diphosphate(5-) => L-glutamate(1-) + diphosphate(3-) + 5-phospho-beta-D-ribosylaminium(1-) | cytoplasm | 2.4.2.14 | HGNC:9238 | -
GMPR: GMP reductase | GMP(2-) + 2 H+ + NADPH(4-) => IMP(2-) + NADP(3-) + ammonium | cytoplasm | 1.7.1.7 | HGNC:4376 or HGNC:4377 or HGNC:4377 or HGNC:4377 | -
ADSS: adenylosuccinate synthase | L-aspartate(1-) + GTP(4-) + IMP(2-) => N(6)-(1,2-dicarboxylatoethyl)-AMP(4-) + GDP(3-) + 2 H+ + phosphate | cytoplasm | 6.3.4.4 | HGNC:20093 or HGNC:292 | -
IMPD: IMP dehydrogenase | H2O + IMP(2-) + NAD(1-) => H+ + NADH(2-) + 5'-xanthylate(2-) | cytoplasm | 1.1.1.205 | HGNC:6052 or HGNC:6053 | -

Genes: HGNC:20093, HGNC:292, HGNC:794, HGNC:2519, HGNC:2520, HGNC:4163, HGNC:9238, HGNC:4376, HGNC:4377, HGNC:6052, HGNC:6053, HGNC:8863